A KEGG organism pathway
Organism: Spirobacillus cienkowskii (Prokaryotes > Bacteria > Bdellovibrionota > Spirobacillus)
Derived from the reference map by orthology, which does not show that the pathway is active here.
Only part of this genome's gene assignments is listed here.

Reactions
* L-Glutamate => gamma-L-Glutamyl-L-cysteine. ATP + L-Glutamate + L-Cysteine <=> ADP + Orthophosphate + gamma-L-Glutamyl-L-cysteine (R00894, EC 6.3.2.2). Catalysed by glutamate---cysteine ligase: Spiro2_001302.

This pathway is Biosynthesis of cofactors - Spirobacillus cienkowskii.
KEGG pathway scik01240
Class: Pathway map
